Ubiquinone and other terpenoid-quinone biosynthesis - Burkholderia pseudomallei 1026b
KEGG pathway bpz00130
Organism: Burkholderia pseudomallei 1026b (Prokaryotes > Bacteria > Betaproteobacteria > Burkholderia)
Projected from a reference pathway through KEGG orthologs, so not all of it need apply to this organism.
Only part of this genome's gene assignments is listed here.
Class: Metabolism > Metabolism of cofactors and vitamins

## Ubiquinone biosynthesis, prokaryotes, chorismate (+ polyprenyl-PP) => ubiquinol (module M00117, complete in this genome)
1. Chorismate <=> 4-Hydroxybenzoate. 4-Hydroxybenzoate + Pyruvate <=> Chorismate (R01302, EC 4.1.3.40). Catalysed by chorismate lyase: BP1026B_I2448, BP1026B_II2273.
2. 4-Hydroxybenzoate + all-trans-Polyprenyl diphosphate => 4-Hydroxy-3-polyprenylbenzoate. all-trans-Polyprenyl diphosphate + 4-Hydroxybenzoate <=> 4-Hydroxy-3-polyprenylbenzoate + Diphosphate (R05000, EC 2.5.1.39). Catalysed by 4-hydroxybenzoate polyprenyltransferase: ubiA (BP1026B_I0450).
3. 4-Hydroxy-3-polyprenylbenzoate => 2-Polyprenylphenol. 2-Polyprenylphenol + CO2 <=> 4-Hydroxy-3-polyprenylbenzoate (R04985, EC 4.1.1.98). Catalysed by 4-hydroxy-3-polyprenylbenzoate decarboxylase: ubiD (BP1026B_I0689); flavin prenyltransferase: BP1026B_I0221.
4. 2-Polyprenylphenol => 2-Polyprenyl-6-hydroxyphenol. 2-Polyprenylphenol + NADPH + H+ + Oxygen <=> 2-Polyprenyl-6-hydroxyphenol + NADP+ + H2O (R08768, EC 1.14.13.240). Catalysed by 2-polyprenylphenol 6-hydroxylase: BP1026B_I0241.
5. 2-Polyprenyl-6-hydroxyphenol => 2-Polyprenyl-6-methoxyphenol. 2-Polyprenyl-6-hydroxyphenol + S-Adenosyl-L-methionine <=> 2-Polyprenyl-6-methoxyphenol + S-Adenosyl-L-homocysteine (R08769, EC 2.1.1.222). Catalysed by 2-polyprenyl-6-hydroxyphenyl methylase / 3-demethylubiquinone-9 3-methyltransferase: ubiG (BP1026B_I0790).
6. 2-Polyprenyl-6-methoxyphenol => 2-Methoxy-6-all-trans-polyprenyl-1,4-benzoquinol. Reaction R12658.
7. 2-Methoxy-6-all-trans-polyprenyl-1,4-benzoquinol => 5-Methoxy-2-methyl-3-(all-trans-polyprenyl)benzene-1,4-diol. S-Adenosyl-L-methionine + 2-Methoxy-6-all-trans-polyprenyl-1,4-benzoquinol <=> S-Adenosyl-L-homocysteine + 5-Methoxy-2-methyl-3-(all-trans-polyprenyl)benzene-1,4-diol (R09737, EC 2.1.1.201). Catalysed by demethylmenaquinone methyltransferase / 2-methoxy-6-polyprenyl-1,4-benzoquinol methylase: ubiE (BP1026B_I2888).
8. 5-Methoxy-2-methyl-3-(all-trans-polyprenyl)benzene-1,4-diol => 3-Demethylubiquinol. 5-Methoxy-2-methyl-3-(all-trans-polyprenyl)benzene-1,4-diol + Reduced acceptor + Oxygen <=> 3-Demethylubiquinol + Acceptor + H2O (R12067, EC 1.14.99.60). Catalysed by 3-demethoxyubiquinol 3-hydroxylase: BP1026B_I0272.
9. 3-Demethylubiquinol => Ubiquinol. S-Adenosyl-L-methionine + 3-Demethylubiquinol <=> S-Adenosyl-L-homocysteine + Ubiquinol (R12657, EC 2.1.1.64). Catalysed by 2-polyprenyl-6-hydroxyphenyl methylase / 3-demethylubiquinone-9 3-methyltransferase: ubiG.

## Ubiquinone biosynthesis, O2-independent, prokaryotes, chorismate (+ polyprenyl-PP) => ubiquinol (module M00989, partly present)
1. Chorismate <=> 4-Hydroxybenzoate. Reaction R01302 (BP1026B_I2448, BP1026B_II2273), as in step 1 of module M00117.
2. 4-Hydroxybenzoate + all-trans-Polyprenyl diphosphate => 4-Hydroxy-3-polyprenylbenzoate. Reaction R05000 (ubiA), as in step 2 of module M00117.
3. 4-Hydroxy-3-polyprenylbenzoate => 2-Polyprenylphenol. Reaction R04985 (ubiD, BP1026B_I0221), as in step 3 of module M00117.
4. 2-Polyprenylphenol => 2-Polyprenyl-6-hydroxyphenol. 2-Polyprenylphenol + Prephenate + Acceptor <=> 2-Polyprenyl-6-hydroxyphenol + Phenylpyruvate + CO2 + Reduced acceptor (R13439, EC 1.97.1.15). Catalysed by 2-(all-trans-polyprenyl)phenol 6-hydroxylase (prephenate) UbiU: BP1026B_I0964; 2-(all-trans-polyprenyl)phenol 6-hydroxylase (prephenate) UbiV: BP1026B_I0965.
5. 2-Polyprenyl-6-hydroxyphenol => 2-Polyprenyl-6-methoxyphenol. Reaction R08769 (ubiG), as in step 5 of module M00117.
6. 2-Polyprenyl-6-methoxyphenol => 2-Methoxy-6-all-trans-polyprenyl-1,4-benzoquinol. 2-Polyprenyl-6-methoxyphenol + Prephenate + Acceptor <=> 2-Methoxy-6-all-trans-polyprenyl-1,4-benzoquinol + Phenylpyruvate + CO2 + Reduced acceptor (R13440, EC 1.97.1.15). Catalysed by 2-(all-trans-polyprenyl)phenol 6-hydroxylase (prephenate) UbiU: BP1026B_I0964; 2-(all-trans-polyprenyl)phenol 6-hydroxylase (prephenate) UbiV: BP1026B_I0965.
7. 2-Methoxy-6-all-trans-polyprenyl-1,4-benzoquinol => 5-Methoxy-2-methyl-3-(all-trans-polyprenyl)benzene-1,4-diol. Reaction R09737 (ubiE), as in step 7 of module M00117.
8. 5-Methoxy-2-methyl-3-(all-trans-polyprenyl)benzene-1,4-diol => 3-Demethylubiquinol. 5-Methoxy-2-methyl-3-(all-trans-polyprenyl)benzene-1,4-diol + Prephenate + Acceptor <=> 3-Demethylubiquinol + Phenylpyruvate + CO2 + Reduced acceptor (R13441, EC 1.97.1.15). Catalysed by 2-(all-trans-polyprenyl)phenol 6-hydroxylase (prephenate) UbiU: BP1026B_I0964; 2-(all-trans-polyprenyl)phenol 6-hydroxylase (prephenate) UbiV: BP1026B_I0965.
9. 3-Demethylubiquinol => Ubiquinol. Reaction R12657 (ubiG), as in step 9 of module M00117.

## Further reactions
- Chorismate <=> Isochorismate (R01717, EC 5.4.4.2). Catalysed by salicylate biosynthesis isochorismate synthase: pchA (BP1026B_II0641).
- Demethylmenaquinol => Menaquinol. Demethylmenaquinol + S-Adenosyl-L-methionine <=> Menaquinol + S-Adenosyl-L-homocysteine (R09736, EC 2.1.1.163). Catalysed by demethylmenaquinone methyltransferase / 2-methoxy-6-polyprenyl-1,4-benzoquinol methylase: ubiE.
- Phylloquinone => Phylloquinol. Phylloquinone + NADH + H+ <=> Phylloquinol + NAD+ (R03816, EC 1.6.5.2). Catalysed by NAD(P)H dehydrogenase (quinone): BP1026B_II0210; NAD(P)H dehydrogenase (quinone): BP1026B_I1933, BP1026B_I3487.
- Links 2-Polyprenyl-3-methyl-6-methoxy-1,4-benzoquinone and 2-Polyprenyl-3-methyl-5-hydroxy-6-methoxy-1,4-benzoquinone. 2-Polyprenyl-3-methyl-6-methoxy-1,4-benzoquinone + Reduced acceptor + Oxygen <=> 2-Polyprenyl-3-methyl-5-hydroxy-6-methoxy-1,4-benzoquinone + Acceptor + H2O (R08775, EC 1.14.13.-). Catalysed by 3-demethoxyubiquinol 3-hydroxylase: BP1026B_I0272.
- Menaquinone => Menaquinol. Menaquinone + H+ + NADH <=> Menaquinol + NAD+ (R02964, EC 1.6.5.2). Catalysed by NAD(P)H dehydrogenase (quinone): BP1026B_II0210; NAD(P)H dehydrogenase (quinone): BP1026B_I1933, BP1026B_I3487.
- 3-(4-Hydroxyphenyl)pyruvate => Homogentisate. 3-(4-Hydroxyphenyl)pyruvate + Oxygen <=> Homogentisate + CO2 (R02521, EC 1.13.11.27). Catalysed by 4-hydroxyphenylpyruvate dioxygenase: BP1026B_I3481.
- 2-Polyprenyl-6-methoxy-1,4-benzoquinone + S-Adenosyl-L-methionine <=> 2-Polyprenyl-3-methyl-6-methoxy-1,4-benzoquinone + S-Adenosyl-L-homocysteine (R08774). Catalysed by demethylmenaquinone methyltransferase / 2-methoxy-6-polyprenyl-1,4-benzoquinol methylase: ubiE.

## Modules complete in this genome
- Ubiquinone biosynthesis, prokaryotes, chorismate (+ polyprenyl-PP) => ubiquinol (M00117)
